Metabolic pathways - Staphylococcus caprae (part 6 of 6)
KEGG pathway scar01100
Organism: Staphylococcus caprae (Prokaryotes > Bacteria > Bacilli > Staphylococcus)
The steps and any description are KEGG's general ones. This genome's genes are matched to them by orthology.

Further reactions
  Putrescine <=> N-Acetylputrescine. Acetyl-CoA + Putrescine <=> CoA + N-Acetylputrescine (R01154, EC 2.3.1.57). Catalysed by diamine N-acetyltransferase: DWB96_12255.
  L-Glutamate 5-semialdehyde <=> L-Glutamate. L-Glutamate 5-semialdehyde + NAD+ + H2O <=> L-Glutamate + NADH + H+ (R00245, EC 1.2.1.88). Catalysed by 1-pyrroline-5-carboxylate dehydrogenase: pruA.
  3'-Phosphoadenylyl sulfate <=> Adenylyl sulfate. 3'-Phosphoadenylyl sulfate + H2O <=> Adenylyl sulfate + Orthophosphate (R00508, EC 3.1.3.7). Catalysed by bifunctional oligoribonuclease and PAP phosphatase NrnA: DWB96_05875.
  Lactose <=> Lactose 6'-phosphate. Protein N(pi)-phospho-L-histidine + Lactose <=> Protein histidine + Lactose 6'-phosphate (R04393, EC 2.7.1.207). Catalysed by lactose PTS system EIIA component: DWB96_03695; lactose PTS system EIICB component: DWB96_03700.
  Lactose 6'-phosphate <=> D-Galactose 6-phosphate. Lactose 6'-phosphate + H2O <=> beta-D-Glucose + D-Galactose 6-phosphate (R03256, EC 3.2.1.85). Catalysed by 6-phospho-beta-galactosidase: lacG (DWB96_03705).
  D-Galactose 6-phosphate <=> D-Tagatose 6-phosphate (R03240, EC 5.3.1.26). Catalysed by galactose-6-phosphate isomerase: lacA (DWB96_03675), lacB (DWB96_03680).
  Raffinose <=> Melibiose. Raffinose + H2O <=> Melibiose + D-Fructose (R02410, EC 3.2.1.26). Catalysed by beta-fructofuranosidase: DWB96_04460.
  Stachyose <=> D-Gal alpha 1->6D-Gal alpha 1->6D-Glucose. Stachyose + H2O <=> D-Gal alpha 1->6D-Gal alpha 1->6D-Glucose + D-Fructose (R03635, EC 3.2.1.26). Catalysed by beta-fructofuranosidase: DWB96_04460.
  sn-Glycerol 3-phosphate <=> Glycerone phosphate. sn-Glycerol 3-phosphate + NAD+ <=> Glycerone phosphate + NADH + H+ (R00842, EC 1.1.1.94). Catalysed by glycerol-3-phosphate dehydrogenase (NAD(P)+): DWB96_06915.
  sn-Glycerol 3-phosphate <=> Glycerone phosphate. sn-Glycerol 3-phosphate + NADP+ <=> Glycerone phosphate + NADPH + H+ (R00844, EC 1.1.1.94). Catalysed by glycerol-3-phosphate dehydrogenase (NAD(P)+): DWB96_06915.
  sn-Glycerol 3-phosphate <=> Glycerol. ATP + Glycerol <=> ADP + sn-Glycerol 3-phosphate (R00847, EC 2.7.1.30). Catalysed by glycerol kinase: glpK (DWB96_07885).
  sn-Glycerol 3-phosphate <=> Glycerone phosphate. sn-Glycerol 3-phosphate + FAD <=> Glycerone phosphate + FADH2 (R00848, EC 1.1.5.3). Catalysed by glycerol-3-phosphate dehydrogenase: DWB96_07880.
  sn-Glycerol 3-phosphate <=> 1-Acyl-sn-glycerol 3-phosphate. Acyl phosphate + sn-Glycerol 3-phosphate <=> 1-Acyl-sn-glycerol 3-phosphate + Orthophosphate (R12241, EC 2.3.1.275). Catalysed by acyl phosphate:glycerol-3-phosphate acyltransferase: plsY (DWB96_07610).
  1,2-Diacyl-sn-glycerol <=> Phosphatidate. ATP + 1,2-Diacyl-sn-glycerol <=> ADP + Phosphatidate (R02240, EC 2.7.1.107). Catalysed by diacylglycerol kinase (ATP): DWB96_04815.
  1,2-Diacyl-sn-glycerol <=> 3-D-Glucosyl-1,2-diacylglycerol. UDP-glucose + 1,2-Diacyl-sn-glycerol <=> UDP + 3-D-Glucosyl-1,2-diacylglycerol (R02689, EC 2.4.1.315). Catalysed by processive 1,2-diacylglycerol beta-glucosyltransferase: DWB96_09565.
  3-D-Glucosyl-1,2-diacylglycerol <=> Diglucosyldiacylglycerol. 3-D-Glucosyl-1,2-diacylglycerol + UDP-glucose <=> Diglucosyldiacylglycerol + UDP (R04377, EC 2.4.1.315). Catalysed by processive 1,2-diacylglycerol beta-glucosyltransferase: DWB96_09565.
  Diglucosyldiacylglycerol <=> Glycerophosphoglycoglycerolipid. Phosphatidylglycerol + Diglucosyldiacylglycerol <=> 1,2-Diacyl-sn-glycerol + Glycerophosphoglycoglycerolipid (R05081, EC 2.7.8.20). Catalysed by lipoteichoic acid synthase: DWB96_10640.
  alpha-Kojibiosyldiacylglycerol <=> Glycerophosphoglycoglycerolipid. Phosphatidylglycerol + alpha-Kojibiosyldiacylglycerol <=> 1,2-Diacyl-sn-glycerol + Glycerophosphoglycoglycerolipid (R10849, EC 2.7.8.20). Catalysed by lipoteichoic acid synthase: DWB96_10640.
  N-Acetyl-D-glucosamine 6-phosphate <=> D-Glucosamine 6-phosphate. N-Acetyl-D-glucosamine 6-phosphate + H2O <=> D-Glucosamine 6-phosphate + Acetate (R02059, EC 3.5.1.25). Catalysed by N-acetylglucosamine-6-phosphate deacetylase: nagA (DWB96_10730).
  N-Acetyl-D-glucosamine 6-phosphate <=> N-Acetylmuramic acid 6-phosphate. (R)-Lactate + N-Acetyl-D-glucosamine 6-phosphate <=> N-Acetylmuramic acid 6-phosphate + H2O (R08555, EC 4.2.1.126). Catalysed by N-acetylmuramic acid 6-phosphate etherase: murQ (DWB96_03165).
  CDP-diacylglycerol <=> Phosphatidylglycerophosphate. CDP-diacylglycerol + sn-Glycerol 3-phosphate <=> CMP + Phosphatidylglycerophosphate (R01801, EC 2.7.8.5). Catalysed by CDP-diacylglycerol---glycerol-3-phosphate 3-phosphatidyltransferase: pgsA (DWB96_07970).
  Cardiolipin <=> Phosphatidylglycerol. 2 Phosphatidylglycerol <=> Cardiolipin + Glycerol (R07390, EC 2.7.8.-). Catalysed by cardiolipin synthase A/B: cls (DWB96_04230), cls (DWB96_07785).
  D-Glucose 6-phosphate <=> D-Glucose. ATP + D-Glucose <=> ADP + D-Glucose 6-phosphate (R00299, EC 2.7.1.2). Catalysed by glucokinase: DWB96_06575.
  D-Glucose 6-phosphate <=> D-Fructose 6-phosphate (R00771, EC 5.3.1.9). Catalysed by glucose-6-phosphate isomerase: DWB96_09770.
  D-Ornithine <=> 5-Amino-2-oxopentanoic acid. D-Ornithine + 2-Oxo acid <=> 5-Amino-2-oxopentanoic acid + D-Amino acid (R02459, EC 2.6.1.21). Catalysed by D-alanine transaminase: dat.
  Glutathione <=> Cys-Gly. Glutathione + H2O <=> Cys-Gly + L-Glutamate (R00494, EC 3.4.19.13). Catalysed by gamma-glutamyltranspeptidase / glutathione hydrolase: DWB96_02160.
  Cys-Gly <=> Glycine + L-Cysteine. Cys-Gly + H2O <=> L-Cysteine + Glycine (R00899, EC 3.4.11.1). Catalysed by leucyl aminopeptidase: DWB96_09870.
  Glutathione <=> (5-L-Glutamyl)-L-amino acid. Glutathione + L-Amino acid <=> Cys-Gly + (5-L-Glutamyl)-L-amino acid (R01262, EC 2.3.2.2). Catalysed by gamma-glutamyltranspeptidase / glutathione hydrolase: DWB96_02160.
  R-S-Glutathione <=> R-S-Cysteinylglycine. R-S-Glutathione + H2O <=> R-S-Cysteinylglycine + L-Glutamate (R03916, EC 2.3.2.2). Catalysed by gamma-glutamyltranspeptidase / glutathione hydrolase: DWB96_02160.
  R-S-Cysteinylglycine <=> S-Substituted L-cysteine. R-S-Cysteinylglycine + H2O <=> S-Substituted L-cysteine + Glycine (R04951, EC 3.4.11.1). Catalysed by leucyl aminopeptidase: DWB96_09870.
  Glutathione disulfide <=> Glutathione. 2 Glutathione + NADP+ <=> Glutathione disulfide + NADPH + H+ (R00115, EC 1.8.1.7). Catalysed by glutathione reductase (NADPH): DWB96_01530.
  Glutathione disulfide <=> Glutathione. Hydrogen peroxide + 2 Glutathione <=> Glutathione disulfide + 2 H2O (R00274, EC 1.11.1.9). Catalysed by glutathione peroxidase: DWB96_01535, DWB96_07860.
  Nitroalkane <=> Nitrite. Ethylnitronate + Oxygen + Reduced FMN <=> Acetaldehyde + Nitrite + FMN + H2O (R00025, EC 1.13.12.16). Catalysed by nitronate monooxygenase: DWB96_09975.
  L-Asparagine <=> L-Aspartate. L-Asparagine + H2O <=> L-Aspartate + Ammonia (R00485, EC 3.5.1.1). Catalysed by L-asparaginase: DWB96_06895.
  Formamide <=> Ammonia. Formamide + H2O <=> Formate + Ammonia (R00524, EC 3.5.1.49). Catalysed by formamidase: DWB96_00815.
  ITP <=> IMP. ITP + H2O <=> IMP + Diphosphate (R00720, EC 3.6.1.66). Catalysed by XTP/dITP diphosphohydrolase: DWB96_08880.
  ITP <=> IDP. ATP + IDP <=> ADP + ITP (R00722, EC 2.7.4.6). Catalysed by nucleoside-diphosphate kinase: DWB96_06940.
  D-Ribose <=> D-Ribose 5-phosphate. ATP + D-Ribose <=> ADP + D-Ribose 5-phosphate (R01051, EC 2.7.1.15). Catalysed by ribokinase: rbsK (DWB96_02175).
  ADP-ribose <=> D-Ribose 5-phosphate. ADP-ribose + H2O <=> AMP + D-Ribose 5-phosphate (R01054, EC 3.6.1.13, 3.6.1.-). Catalysed by ADP-ribose diphosphatase: DWB96_06820.
  2-Oxosuccinamate <=> Oxaloacetate. 2-Oxosuccinamate + H2O <=> Oxaloacetate + Ammonia (R00348, EC 3.5.1.3). Catalysed by omega-amidase: DWB96_04490.
  Acyl-[acyl-carrier protein] <=> trans-2,3-Dehydroacyl-[acyl-carrier protein]. Acyl-[acyl-carrier protein] + NADP+ <=> trans-2,3-Dehydroacyl-[acyl-carrier protein] + NADPH + H+ (R01404, EC 1.3.1.10). Catalysed by enoyl-[acyl-carrier protein] reductase I: fabI.
  Deoxycytidine <=> dCMP. dCMP + H2O <=> Deoxycytidine + Orthophosphate (R01664, EC 3.1.3.5). Catalysed by 5'-nucleotidase / UDP-sugar diphosphatase: DWB96_11760.
  Deoxycytidine <=> dCMP. ATP + Deoxycytidine <=> ADP + dCMP (R01666, EC 2.7.1.74). Catalysed by deoxyadenosine/deoxycytidine kinase: DWB96_11730.
  (R)-S-Lactoylglutathione <=> (R)-Lactate. (R)-S-Lactoylglutathione + H2O <=> Glutathione + (R)-Lactate (R01736, EC 3.1.2.6). Catalysed by hydroxyacylglutathione hydrolase: DWB96_06585.
  O-Acetyl-L-homoserine <=> L-Homoserine. Acetyl-CoA + L-Homoserine <=> CoA + O-Acetyl-L-homoserine (R01776, EC 2.3.1.31). Catalysed by homoserine O-acetyltransferase/O-succinyltransferase: DWB96_00060.
  O-Acetyl-L-homoserine <=> L-Homocysteine. O-Acetyl-L-homoserine + Thiosulfate + Thioredoxin + H+ <=> L-Homocysteine + Sulfite + Thioredoxin disulfide + Acetate (R02026). Catalysed by cystathionine gamma-synthase: DWB96_12820.
  Imidazole-4-acetaldehyde <=> Imidazole-4-acetate. Imidazole-4-acetaldehyde + NAD+ + H2O <=> Imidazole-4-acetate + NADH + H+ (R04065, EC 1.2.1.3). Catalysed by aldehyde dehydrogenase (NAD+): DWB96_02235, DWB96_04065.
  D-Mannitol 1-phosphate <=> D-Fructose 6-phosphate. D-Mannitol 1-phosphate + NAD+ <=> D-Fructose 6-phosphate + NADH + H+ (R00758, EC 1.1.1.17). Catalysed by mannitol-1-phosphate 5-dehydrogenase: DWB96_03895.
  (S)-Lactaldehyde <=> (S)-Lactate. (S)-Lactaldehyde + NAD+ + H2O <=> (S)-Lactate + NADH + H+ (R01446, EC 1.2.1.22). Catalysed by lactaldehyde dehydrogenase / glycolaldehyde dehydrogenase: DWB96_02255.
  Nicotinamide-beta-riboside <=> Nicotinamide. Nicotinamide-beta-riboside + Orthophosphate <=> Nicotinamide + alpha-D-Ribose 1-phosphate (R02294, EC 2.4.2.1). Catalysed by purine-nucleoside phosphorylase: deoD.
  Nicotinamide-beta-riboside <=> Nicotinamide D-ribonucleotide. Nicotinamide D-ribonucleotide + H2O <=> Nicotinamide-beta-riboside + Orthophosphate (R02323, EC 3.1.3.5). Catalysed by 5'-nucleotidase / UDP-sugar diphosphatase: DWB96_11760.
  Nicotinamide D-ribonucleotide <=> NAD+. ATP + Nicotinamide D-ribonucleotide <=> Diphosphate + NAD+ (R00137, EC 2.7.7.18). Catalysed by nicotinate-nucleotide adenylyltransferase: DWB96_06345.
  Deoxycytidine <=> Deoxyuridine. Deoxycytidine + H2O <=> Deoxyuridine + Ammonia (R02485, EC 3.5.4.5). Catalysed by cytidine deaminase: cdd.
  Deoxyuridine <=> dUMP. ATP + Deoxyuridine <=> ADP + dUMP (R02099, EC 2.7.1.21). Catalysed by thymidine kinase: DWB96_04080.
  Deoxyuridine <=> dUMP. dUMP + H2O <=> Deoxyuridine + Orthophosphate (R02102, EC 3.1.3.5). Catalysed by 5'-nucleotidase / UDP-sugar diphosphatase: DWB96_11760.
  Deoxyuridine <=> Uracil. Deoxyuridine + Orthophosphate <=> Uracil + 2-Deoxy-D-ribose 1-phosphate (R02484, EC 2.4.2.2, 2.4.2.1). Catalysed by pyrimidine-nucleoside phosphorylase: DWB96_03985; purine-nucleoside phosphorylase: deoD.
  Mannitol <=> D-Mannitol 1-phosphate. Protein N(pi)-phospho-L-histidine + Mannitol <=> Protein histidine + D-Mannitol 1-phosphate (R02704, EC 2.7.1.197). Catalysed by mannitol PTS system EIIA component: DWB96_03900; mannitol PTS system EIICBA or EIICB component: DWB96_03910.
  beta-D-Fructose 6-phosphate <=> alpha-D-Glucose 6-phosphate. alpha-D-Glucose 6-phosphate <=> beta-D-Fructose 6-phosphate (R02740, EC 5.3.1.9). Catalysed by glucose-6-phosphate isomerase: DWB96_09770.
  2-Deoxy-D-ribose 1-phosphate <=> 2-Deoxy-D-ribose 5-phosphate (R02749, EC 5.4.2.7). Catalysed by phosphopentomutase: deoB.
  2-Deoxy-D-ribose 5-phosphate <=> D-Glyceraldehyde 3-phosphate. 2-Deoxy-D-ribose 5-phosphate <=> D-Glyceraldehyde 3-phosphate + Acetaldehyde (R01066, EC 4.1.2.4). Catalysed by deoxyribose-phosphate aldolase: deoC (DWB96_03980).
  2-Deoxy-D-ribose 5-phosphate <=> Deoxyribose. 2-Deoxy-D-ribose 5-phosphate + ADP <=> Deoxyribose + ATP (R02750, EC 2.7.1.15). Catalysed by ribokinase: rbsK.
  3-Oxoacyl-[acyl-carrier protein] <=> (3R)-3-Hydroxyacyl-[acyl-carrier protein]. (3R)-3-Hydroxyacyl-[acyl-carrier protein] + NADP+ <=> 3-Oxoacyl-[acyl-carrier protein] + NADPH + H+ (R02767, EC 1.1.1.100). Catalysed by 3-oxoacyl-[acyl-carrier protein] reductase: DWB96_07985, fabG, DWB96_11735.
  (3R)-3-Hydroxyacyl-[acyl-carrier protein] <=> trans-2,3-Dehydroacyl-[acyl-carrier protein]. (3R)-3-Hydroxyacyl-[acyl-carrier protein] <=> trans-2,3-Dehydroacyl-[acyl-carrier protein] + H2O (R10208, EC 4.2.1.59). Catalysed by 3-hydroxyacyl-[acyl-carrier-protein] dehydratase: fabZ.
  UDP-N-acetylmuramoyl-L-alanine <=> UDP-N-acetylmuramoyl-L-alanyl-D-glutamate. ATP + UDP-N-acetylmuramoyl-L-alanine + D-Glutamate <=> ADP + Orthophosphate + UDP-N-acetylmuramoyl-L-alanyl-D-glutamate (R02783, EC 6.3.2.9). Catalysed by UDP-N-acetylmuramoylalanine--D-glutamate ligase: DWB96_08485.
  UDP-N-acetylmuramoyl-L-alanyl-D-glutamate <=> UDP-N-acetylmuramoyl-L-alanyl-gamma-D-glutamyl-L-lysine. ATP + UDP-N-acetylmuramoyl-L-alanyl-D-glutamate + L-Lysine <=> ADP + Orthophosphate + UDP-N-acetylmuramoyl-L-alanyl-gamma-D-glutamyl-L-lysine (R02786, EC 6.3.2.7). Catalysed by UDP-N-acetylmuramoyl-L-alanyl-D-glutamate-L-lysine ligase: murE (DWB96_09560).
  UDP-N-acetylmuramoyl-L-alanyl-gamma-D-glutamyl-L-lysine <=> UDPMurNAc(oyl-L-Ala-D-gamma-Glu-L-Lys-D-Ala-D-Ala). ATP + UDP-N-acetylmuramoyl-L-alanyl-gamma-D-glutamyl-L-lysine + D-Alanyl-D-alanine <=> ADP + Orthophosphate + UDPMurNAc(oyl-L-Ala-D-gamma-Glu-L-Lys-D-Ala-D-Ala) (R04573, EC 6.3.2.10). Catalysed by UDP-N-acetylmuramoyl-tripeptide--D-alanyl-D-alanine ligase: murF.
  UDPMurNAc(oyl-L-Ala-D-gamma-Glu-L-Lys-D-Ala-D-Ala) <=> MurAc(oyl-L-Ala-D-gamma-Glu-L-Lys-D-Ala-D-Ala)-diphospho-undecaprenol. UDPMurNAc(oyl-L-Ala-D-gamma-Glu-L-Lys-D-Ala-D-Ala) + di-trans,poly-cis-Undecaprenyl phosphate <=> UMP + MurAc(oyl-L-Ala-D-gamma-Glu-L-Lys-D-Ala-D-Ala)-diphospho-undecaprenol (R05629, EC 2.7.8.13). Catalysed by phospho-N-acetylmuramoyl-pentapeptide-transferase: DWB96_08490.
  MurAc(oyl-L-Ala-D-gamma-Glu-L-Lys-D-Ala-D-Ala)-diphospho-undecaprenol <=> Undecaprenyl-diphospho-N-acetylmuramoyl-(N-acetylglucosamine)-L-alanyl-gamma-D-glutamyl-L-lysyl-D-alanyl-D-alanine. MurAc(oyl-L-Ala-D-gamma-Glu-L-Lys-D-Ala-D-Ala)-diphospho-undecaprenol + UDP-N-acetyl-alpha-D-glucosamine <=> Undecaprenyl-diphospho-N-acetylmuramoyl-(N-acetylglucosamine)-L-alanyl-gamma-D-glutamyl-L-lysyl-D-alanyl-D-alanine + UDP (R05662, EC 2.4.1.227). Catalysed by UDP-N-acetylglucosamine--N-acetylmuramyl-(pentapeptide) pyrophosphoryl-undecaprenol N-acetylglucosamine transferase: DWB96_07155.
  Undecaprenyl-diphospho-N-acetylmuramoyl-(N-acetylglucosamine)-L-alanyl-gamma-D-glutamyl-L-lysyl-D-alanyl-D-alanine <=> Undecaprenyl-diphospho-N-acetylmuramoyl-(N-acetylglucosamine)-L-alanyl-D-isoglutaminyl-L-lysyl-D-alanyl-D-alanine. ATP + Undecaprenyl-diphospho-N-acetylmuramoyl-(N-acetylglucosamine)-L-alanyl-gamma-D-glutamyl-L-lysyl-D-alanyl-D-alanine + Ammonia <=> ADP + Orthophosphate + Undecaprenyl-diphospho-N-acetylmuramoyl-(N-acetylglucosamine)-L-alanyl-D-isoglutaminyl-L-lysyl-D-alanyl-D-alanine (R05030, EC 6.3.5.13). Catalysed by lipid II isoglutaminyl synthase (glutamine-hydrolysing): DWB96_04940; lipid II isoglutaminyl synthase (glutamine-hydrolysing): DWB96_04935.
  Undecaprenyl-diphospho-N-acetylmuramoyl-(N-acetylglucosamine)-L-alanyl-D-isoglutaminyl-L-lysyl-D-alanyl-D-alanine <=> Undecaprenyl-diphospho-N-acetylmuramoyl-(N-acetylglucosamine)-L-alanyl-D-isoglutaminyl-L-lysyl-(glycyl)-D-alanyl-D-alanine. Glycyl-tRNA(Gly) + Undecaprenyl-diphospho-N-acetylmuramoyl-(N-acetylglucosamine)-L-alanyl-D-isoglutaminyl-L-lysyl-D-alanyl-D-alanine <=> tRNA(Gly) + Undecaprenyl-diphospho-N-acetylmuramoyl-(N-acetylglucosamine)-L-alanyl-D-isoglutaminyl-L-lysyl-(glycyl)-D-alanyl-D-alanine (R08776, EC 2.3.2.16). Catalysed by peptidoglycan pentaglycine glycine transferase (the first glycine): DWB96_03440.
  Undecaprenyl-diphospho-N-acetylmuramoyl-(N-acetylglucosamine)-L-alanyl-D-isoglutaminyl-L-lysyl-(glycyl)-D-alanyl-D-alanine <=> Undecaprenyl-diphospho-N-acetylmuramoyl-(N-acetylglucosamine)-L-alanyl-D-isoglutaminyl-L-lysyl-(glycyl)3-D-alanyl-D-alanine. 2 Glycyl-tRNA(Gly) + Undecaprenyl-diphospho-N-acetylmuramoyl-(N-acetylglucosamine)-L-alanyl-D-isoglutaminyl-L-lysyl-(glycyl)-D-alanyl-D-alanine <=> 2 tRNA(Gly) + Undecaprenyl-diphospho-N-acetylmuramoyl-(N-acetylglucosamine)-L-alanyl-D-isoglutaminyl-L-lysyl-(glycyl)3-D-alanyl-D-alanine (R08777, EC 2.3.2.17). Catalysed by peptidoglycan pentaglycine glycine transferase (the second and third glycine): DWB96_07505.
  Undecaprenyl-diphospho-N-acetylmuramoyl-(N-acetylglucosamine)-L-alanyl-D-isoglutaminyl-L-lysyl-(glycyl)3-D-alanyl-D-alanine <=> Undecaprenyl-diphospho-N-acetylmuramoyl-(N-acetylglucosamine)-L-alanyl-D-isoglutaminyl-L-lysyl-(glycyl)5-D-alanyl-D-alanine. 2 Glycyl-tRNA(Gly) + Undecaprenyl-diphospho-N-acetylmuramoyl-(N-acetylglucosamine)-L-alanyl-D-isoglutaminyl-L-lysyl-(glycyl)3-D-alanyl-D-alanine <=> 2 tRNA(Gly) + Undecaprenyl-diphospho-N-acetylmuramoyl-(N-acetylglucosamine)-L-alanyl-D-isoglutaminyl-L-lysyl-(glycyl)5-D-alanyl-D-alanine (R08778, EC 2.3.2.18). Catalysed by peptidoglycan pentaglycine glycine transferase (the fourth and fifth glycine): DWB96_07500.
  Undecaprenyl-diphospho-N-acetylmuramoyl-(N-acetylglucosamine)-L-alanyl-gamma-D-glutamyl-L-lysyl-(L-alanyl)-D-alanyl-D-alanine <=> Undecaprenyl-diphospho-N-acetylmuramoyl-(N-acetylglucosamine)-L-alanyl-gamma-D-glutamyl-L-lysyl-(L-alanyl-L-alanyl)-D-alanyl-D-alanine. L-Alanyl-tRNA + Undecaprenyl-diphospho-N-acetylmuramoyl-(N-acetylglucosamine)-L-alanyl-gamma-D-glutamyl-L-lysyl-(L-alanyl)-D-alanyl-D-alanine <=> tRNA(Ala) + Undecaprenyl-diphospho-N-acetylmuramoyl-(N-acetylglucosamine)-L-alanyl-gamma-D-glutamyl-L-lysyl-(L-alanyl-L-alanyl)-D-alanyl-D-alanine (R08780, EC 2.3.2.-). Catalysed by alanine adding enzyme: DWB96_13040.
  XTP <=> Xanthosine 5'-phosphate. XTP + H2O <=> Xanthosine 5'-phosphate + Diphosphate (R02720, EC 3.6.1.66). Catalysed by XTP/dITP diphosphohydrolase: DWB96_08880.
  Pantetheine <=> Pantetheine 4'-phosphate. ATP + Pantetheine <=> ADP + Pantetheine 4'-phosphate (R02971, EC 2.7.1.33). Catalysed by type II pantothenate kinase: DWB96_04020.
  3-Mercaptolactate <=> Mercaptopyruvate. 3-Mercaptolactate + NAD+ <=> Mercaptopyruvate + NADH + H+ (R03104, EC 1.1.1.27). Catalysed by L-lactate dehydrogenase: DWB96_01760.
  UDP-N-acetylmuramoyl-L-alanine <=> UDP-N-acetylmuramate. ATP + UDP-N-acetylmuramate + L-Alanine <=> ADP + Orthophosphate + UDP-N-acetylmuramoyl-L-alanine (R03193, EC 6.3.2.8). Catalysed by UDP-N-acetylmuramate--alanine ligase: DWB96_05690.
  O-Acetyl-L-homoserine <=> L-Cystathionine. O-Acetyl-L-homoserine + L-Cysteine <=> L-Cystathionine + Acetate (R03217, EC 2.5.1.48). Catalysed by cystathionine gamma-synthase: DWB96_12820.
  4-Trimethylammoniobutanal <=> 4-Trimethylammoniobutanoate. 4-Trimethylammoniobutanal + NAD+ + H2O <=> 4-Trimethylammoniobutanoate + NADH + H+ (R03283, EC 1.2.1.3). Catalysed by aldehyde dehydrogenase (NAD+): DWB96_02235, DWB96_04065.
  2',3'-Cyclic AMP <=> 3'-AMP. 2',3'-Cyclic AMP + H2O <=> 3'-AMP (R03537, EC 3.1.4.16). Catalysed by 2',3'-cyclic-nucleotide 2'-phosphodiesterase / 3'-nucleotidase: DWB96_00940; 2',3'-cyclic-nucleotide 2'-phosphodiesterase: DWB96_07945.
  3'-AMP <=> Adenosine. 3'-AMP + H2O <=> Adenosine + Orthophosphate (R01562, EC 3.1.3.6). Catalysed by 2',3'-cyclic-nucleotide 2'-phosphodiesterase / 3'-nucleotidase: DWB96_00940.
  2',3'-Cyclic UMP <=> 3'-UMP. 2',3'-Cyclic UMP + H2O <=> 3'-UMP (R03538, EC 3.1.4.16). Catalysed by 2',3'-cyclic-nucleotide 2'-phosphodiesterase / 3'-nucleotidase: DWB96_00940; 2',3'-cyclic-nucleotide 2'-phosphodiesterase: DWB96_07945.
  3'-UMP <=> Uridine. 3'-UMP + H2O <=> Uridine + Orthophosphate (R01877, EC 3.1.3.6). Catalysed by 2',3'-cyclic-nucleotide 2'-phosphodiesterase / 3'-nucleotidase: DWB96_00940.
  Carbamate <=> Carbamoyl phosphate. ATP + Carbamate <=> ADP + Carbamoyl phosphate (R01395, EC 2.7.2.2, 6.3.5.5). Catalysed by carbamate kinase: arcC; carbamoyl-phosphate synthase large subunit: DWB96_08385; carbamoyl-phosphate synthase small subunit: DWB96_08390.
  L-Selenocysteine <=> L-Alanine + Hydrogen selenide. L-Selenocysteine + Reduced acceptor <=> Hydrogen selenide + L-Alanine + Acceptor (R03599, EC 4.4.1.16). Catalysed by cysteine desulfurase / selenocysteine lyase: DWB96_10095.
  Glutaminyl-tRNA <=> L-Glutamyl-tRNA(Gln). Glutaminyl-tRNA + L-Glutamate + Orthophosphate + ADP <=> L-Glutamyl-tRNA(Gln) + L-Glutamine + ATP + H2O (R03905, EC 6.3.5.7). Catalysed by aspartyl-tRNA(Asn)/glutamyl-tRNA(Gln) amidotransferase subunit A: DWB96_04805; aspartyl-tRNA(Asn)/glutamyl-tRNA(Gln) amidotransferase subunit B: DWB96_04810; aspartyl-tRNA(Asn)/glutamyl-tRNA(Gln) amidotransferase subunit C: DWB96_04800.
  L-Glutamyl-tRNA(Gln) <=> L-Glutamate. ATP + L-Glutamate + tRNA(Gln) <=> AMP + Diphosphate + L-Glutamyl-tRNA(Gln) (R03651, EC 6.1.1.24). Catalysed by nondiscriminating glutamyl-tRNA synthetase: DWB96_11930.
  2',3'-Cyclic CMP <=> 3'-CMP. 2',3'-Cyclic CMP + H2O <=> 3'-CMP (R03929, EC 3.1.4.16). Catalysed by 2',3'-cyclic-nucleotide 2'-phosphodiesterase / 3'-nucleotidase: DWB96_00940; 2',3'-cyclic-nucleotide 2'-phosphodiesterase: DWB96_07945.
  3'-CMP <=> Cytidine. 3'-CMP + H2O <=> Cytidine + Orthophosphate (R02370, EC 3.1.3.6). Catalysed by 2',3'-cyclic-nucleotide 2'-phosphodiesterase / 3'-nucleotidase: DWB96_00940.
  4-Hydroxyphenylethanol <=> 4-Hydroxyphenylacetaldehyde. 4-Hydroxyphenylethanol + NAD+ <=> 4-Hydroxyphenylacetaldehyde + NADH + H+ (R04304, EC 1.1.1.90). Catalysed by aryl-alcohol dehydrogenase: DWB96_00485.
  O-1-Alk-1-enyl-2-acyl-sn-glycero-3-phosphoethanolamine <=> 1-Alkenyl-2-acylglycerol. O-1-Alk-1-enyl-2-acyl-sn-glycero-3-phosphoethanolamine + H2O <=> 1-Alkenyl-2-acylglycerol + Ethanolamine phosphate (R07381, EC 3.1.4.3). Catalysed by phospholipase C: sph.
  5-Hydroxyindoleacetaldehyde <=> 5-Hydroxyindoleacetate. 5-Hydroxyindoleacetaldehyde + NAD+ + H2O <=> 5-Hydroxyindoleacetate + H+ + NADH (R04903, EC 1.2.1.3). Catalysed by aldehyde dehydrogenase (NAD+): DWB96_02235, DWB96_04065.
  L-Selenocysteine <=> L-Selenocystathionine. O-Phosphorylhomoserine + L-Selenocysteine <=> L-Selenocystathionine + Orthophosphate (R04944, EC 2.5.1.48). Catalysed by cystathionine gamma-synthase: DWB96_12820.
  L-Selenocystathionine <=> Selenohomocysteine. L-Selenocystathionine + H2O <=> Selenohomocysteine + Ammonia + Pyruvate (R04941, EC 4.4.1.13). Catalysed by cysteine-S-conjugate beta-lyase: DWB96_12825.
  Selenohomocysteine <=> L-Selenomethionine. Selenohomocysteine + 5-Methyltetrahydropteroyltri-L-glutamate <=> L-Selenomethionine + Tetrahydropteroyltri-L-glutamate (R09365, EC 2.1.1.13, 2.1.1.14). Catalysed by 5-methyltetrahydropteroyltriglutamate--homocysteine methyltransferase: metE; methionine synthase / methylenetetrahydrofolate reductase (NADH): DWB96_12830.
  L-Selenomethionine <=> Selenomethionyl-tRNA(Met). ATP + L-Selenomethionine + tRNA(Met) <=> AMP + Diphosphate + Selenomethionyl-tRNA(Met) (R04773, EC 6.1.1.10). Catalysed by methionyl-tRNA synthetase: DWB96_12205.
  L-Selenocysteine <=> L-Selenocystathionine. O-Succinyl-L-homoserine + L-Selenocysteine <=> L-Selenocystathionine + Succinate (R04946, EC 2.5.1.48). Catalysed by cystathionine gamma-synthase: DWB96_12820.
  2',3'-Cyclic GMP <=> Guanosine 3'-phosphate. 2',3'-Cyclic GMP + H2O <=> Guanosine 3'-phosphate (R05135, EC 3.1.4.16). Catalysed by 2',3'-cyclic-nucleotide 2'-phosphodiesterase / 3'-nucleotidase: DWB96_00940; 2',3'-cyclic-nucleotide 2'-phosphodiesterase: DWB96_07945.
  Guanosine 3'-phosphate <=> Guanosine. Guanosine 3'-phosphate + H2O <=> Guanosine + Orthophosphate (R02148, EC 3.1.3.6). Catalysed by 2',3'-cyclic-nucleotide 2'-phosphodiesterase / 3'-nucleotidase: DWB96_00940.
  trans-3-Chloroacrylic acid <=> trans-3-Chloroallyl aldehyde. trans-3-Chloroallyl aldehyde + H2O <=> trans-3-Chloroacrylic acid + 2 H+ (R05237, EC 1.2.1.3). Catalysed by aldehyde dehydrogenase (NAD+): DWB96_02235, DWB96_04065.
  cis-3-Chloroacrylic acid <=> cis-3-Chloroallyl aldehyde. cis-3-Chloroallyl aldehyde + H2O <=> cis-3-Chloroacrylic acid + 2 H+ (R05238, EC 1.2.1.3). Catalysed by aldehyde dehydrogenase (NAD+): DWB96_02235, DWB96_04065.
  Chloroacetic acid <=> Chloroacetaldehyde. Chloroacetaldehyde + NAD+ + H2O <=> Chloroacetic acid + NADH + H+ (R05286, EC 1.2.1.3). Catalysed by aldehyde dehydrogenase (NAD+): DWB96_02235, DWB96_04065.
  4-Chlorocatechol <=> 5-Chloro-2-hydroxymuconic semialdehyde. 4-Chlorocatechol + Oxygen <=> 5-Chloro-2-hydroxymuconic semialdehyde (R05406, EC 1.13.11.2). Catalysed by catechol 2,3-dioxygenase: DWB96_02240, DWB96_08425.
  L-Allothreonine <=> Glycine. L-Allothreonine <=> Glycine + Acetaldehyde (R06171, EC 4.1.2.48). Catalysed by threonine aldolase: DWB96_07795.
  (R)-Lipoate <=> Lipoyl-AMP. ATP + (R)-Lipoate <=> Diphosphate + Lipoyl-AMP (R07770, EC 6.3.1.20). Catalysed by lipoate---protein ligase: DWB96_09515.
  Propan-2-ol <=> Acetone. Propan-2-ol + NAD+ <=> Acetone + NADH + H+ (R10703, EC 1.1.1.-). Catalysed by alcohol dehydrogenase: DWB96_02100.
  (S)-2-Aminobutanoate <=> 2-Oxobutanoate. (S)-2-Aminobutanoate + 2-Oxoglutarate <=> 2-Oxobutanoate + L-Glutamate (R10991, EC 2.6.1.42). Catalysed by branched-chain amino acid aminotransferase: DWB96_11750.
  (R)-Lipoate <=> Enzyme N6-(lipoyl)lysine. ATP + (R)-Lipoate + [Lipoyl-carrier protein]-L-lysine <=> Protein N6-(lipoyl)lysine + AMP + Diphosphate (R11143, EC 6.3.1.20). Catalysed by lipoate---protein ligase: DWB96_09515.
  Acyl-[acyl-carrier protein] <=> Acyl phosphate. Acyl-[acyl-carrier protein] + Orthophosphate <=> Acyl phosphate + Acyl-carrier protein (R12240, EC 2.3.1.274). Catalysed by phosphate acyltransferase: DWB96_08240.
  (R)-Lipoate <=> Lipoylprotein. ATP + (R)-Lipoate + Glycine cleavage system H <=> Lipoylprotein + AMP + Diphosphate (R12433, EC 6.3.1.20). Catalysed by lipoate---protein ligase: DWB96_09515.
  Dihydrolipoate <=> Dihydrolipoyl-AMP. ATP + Dihydrolipoate <=> Dihydrolipoyl-AMP + Diphosphate (R12434). Catalysed by lipoate---protein ligase: DWB96_09515.
  Acyl-[acyl-carrier protein] + Malonyl-[acyl-carrier protein] <=> 3-Oxoacyl-[acyl-carrier protein] + CO2 + Acyl-carrier protein (R02768, EC 2.3.1.179). Catalysed by 3-oxoacyl-[acyl-carrier-protein] synthase II: fabF.

Other genes on the map
  DWB96_04130: F0F1 ATP synthase subunit A [K02108]
  DWB96_04140: F0F1 ATP synthase subunit B [K02109]
  DWB96_04135: F0F1 ATP synthase subunit C [K02110]
  DWB96_04150: F0F1 ATP synthase subunit alpha [K02111; EC 7.1.2.2, 7.2.2.1]
  atpD (DWB96_04160): F0F1 ATP synthase subunit beta [K02112; EC 7.1.2.2, 7.2.2.1]
  DWB96_04145: F0F1 ATP synthase subunit delta [K02113]
  DWB96_04165: F0F1 ATP synthase subunit epsilon [K02114]
  DWB96_04155: F0F1 ATP synthase subunit gamma [K02115]
  nagB (DWB96_11680): glucosamine-6-phosphate deaminase [K02564; EC 3.5.99.6]
  DWB96_09875: NAD(P)/FAD-dependent oxidoreductase [K03885; EC 1.6.5.9]
  DWB96_09890: NAD(P)/FAD-dependent oxidoreductase [K03885; EC 1.6.5.9]
  DWB96_05025: glycosyltransferase [K04478; EC 2.4.99.28]
  DWB96_07025: penicillin-binding protein [K05366; EC 2.4.99.28, 3.4.16.4]
  DWB96_00810: D-alanyl-D-alanine carboxypeptidase [K07258; EC 3.4.16.4]
  DWB96_01955: aminotransferase class I/II-fold pyridoxal phosphate-dependent enzyme [K08969; EC 2.6.1.117]
  DWB96_05735: penicillin-binding protein [K12551; EC 2.4.99.28]
  DWB96_08495: penicillin-binding protein [K12552; EC 3.4.-.-]
  DWB96_06550: penicillin-binding protein 2 [K12553; EC 3.4.-.-]
  DWB96_10700: DoxX family membrane protein [K16937; EC 1.8.5.2]

Modules complete in this genome
  Valine/isoleucine biosynthesis, pyruvate => valine / 2-oxobutanoate => isoleucine (M00019)
  Cysteine biosynthesis, serine => cysteine (M00021)
  Shikimate pathway, phosphoenolpyruvate + erythrose-4P => chorismate (M00022)
  Tryptophan biosynthesis, chorismate => tryptophan (M00023)
  Riboflavin biosynthesis, plants and bacteria, GTP => riboflavin/FMN/FAD (M00125)
  Tetrahydrofolate biosynthesis, GTP => THF (M00126)
  C10-C20 isoprenoid biosynthesis, bacteria (M00364)
  De novo purine biosynthesis, PRPP + glutamine => IMP (M00048)
  Adenine ribonucleotide biosynthesis, IMP => ADP,ATP (M00049)
  Guanine ribonucleotide biosynthesis, IMP => GDP,GTP (M00050)
  Pyrimidine ribonucleotide biosynthesis, UMP => UDP/UTP,CDP/CTP (M00052)
  Deoxyribonucleotide biosynthesis, ADP/GDP/CDP/UDP => dATP/dGTP/dCTP/dUTP (M00053)
  beta-Oxidation, acyl-CoA synthesis (M00086)
  C1-unit interconversion, prokaryotes (M00140)
  Formaldehyde assimilation, ribulose monophosphate pathway (M00345)
  Histidine degradation, histidine => N-formiminoglutamate => glutamate (M00045)
  Citrate cycle, first carbon oxidation, oxaloacetate => 2-oxoglutarate (M00010)
  Citrate cycle, second carbon oxidation, 2-oxoglutarate => oxaloacetate (M00011)
  Glycolysis, core module involving three-carbon compounds (M00002)
  Gluconeogenesis, oxaloacetate => fructose-6P (M00003)
  Pentose phosphate pathway (Pentose phosphate cycle) (M00004)
  PRPP biosynthesis, ribose-5P => PRPP (M00005)
  Pentose phosphate pathway, oxidative phase, glucose-6P => ribulose-5P (M00006)
  Glycolysis (Embden-Meyerhof pathway), glucose => pyruvate (M00001)
  Menaquinone biosynthesis, chorismate (+ polyprenyl-PP) => menaquinol (M00116)
  Pantothenate biosynthesis, valine/L-aspartate => pantothenate (M00119)
  Pentose phosphate pathway, non-oxidative phase, fructose-6P => ribose-5P (M00007)
  Citrate cycle (TCA cycle, Krebs cycle) (M00009)
  Methionine biosynthesis, aspartate => homoserine => methionine (M00017)
  Threonine biosynthesis, aspartate => homoserine => threonine (M00018)
  Coenzyme A biosynthesis, pantothenate => CoA (M00120)
  Assimilatory sulfate reduction, sulfate => H2S (M00176)
  UDP-Glc biosynthesis, Glc => UDP-Glc (M00549)
  Betaine biosynthesis, choline => betaine (M00555)
  Glycine cleavage system (M00621)
  Cytochrome aa3-600 menaquinol oxidase (M00416)
  Isoleucine biosynthesis, threonine => 2-oxobutanoate => isoleucine (M00570)
  F-type ATPase, prokaryotes and chloroplasts (M00157)
  Phosphate acetyltransferase-acetate kinase pathway, acetyl-CoA => acetate (M00579)
  Pentose phosphate pathway, archaea, fructose-6P => ribose-5P (M00580)
  Leucine biosynthesis, 2-oxoisovalerate => 2-oxoisocaproate (M00432)
  Fatty acid biosynthesis, initiation (M00082)
  Fatty acid biosynthesis, elongation (M00083)
  Pyruvate oxidation, pyruvate => acetyl-CoA (M00307)
  Arginine biosynthesis, ornithine => arginine (M00844)
  Staphyloferrin A biosynthesis, L-ornithine => staphyloferrin A (M00876)
  Lipoic acid biosynthesis, animals and bacteria, octanoyl-ACP => dihydrolipoyl-H => dihydrolipoyl-E2 (M00883)
  Molybdenum cofactor biosynthesis, GTP => molybdenum cofactor (M00880)
  Pyrimidine deoxyribonucleotide biosynthesis, UDP => dTTP (M00938)
  Proline degradation, proline => glutamate (M00970)
  Proline metabolism (M00972)
  Heme biosynthesis, bacteria, glutamyl-tRNA => coproporphyrin III => heme (M00926)
  UDP-GlcNAc biosynthesis, prokaryotes, Fru-6P => UDP-GlcNAc (M00909)
  Pyridoxal phosphate biosynthesis, R5P + glyceraldehyde-3P + glutamine => pyridoxal-P (M00916)
  Thiamine salvage pathway, HMP/HET => TMP (M00899)
  UDP-MurNAc biosynthesis, Fru-6P => UDP-MurNAc (M00995)
  PreQ1 biosynthesis, GTP => 7-Aminomethyl-7-deazaguanine (M00988)
  Staphyloxanthin biosynthesis, bacteria, farnesyl-PP => staphyloxanthin (M01038)

Related pathways
  Glycolysis / Gluconeogenesis; Citrate cycle (TCA cycle); Pentose phosphate pathway; Pentose and glucuronate interconversions; Fructose and mannose metabolism; Galactose metabolism; Ascorbate and aldarate metabolism; Fatty acid biosynthesis; Fatty acid degradation; Mycolic acid biosynthesis; Ubiquinone and other terpenoid-quinone biosynthesis; Oxidative phosphorylation; Arginine biosynthesis; Purine metabolism; Pyrimidine metabolism; Alanine, aspartate and glutamate metabolism; Glycine, serine and threonine metabolism; Monobactam biosynthesis; Cysteine and methionine metabolism; Valine, leucine and isoleucine degradation; Valine, leucine and isoleucine biosynthesis; Lysine biosynthesis; Lysine degradation; Arginine and proline metabolism; Histidine metabolism; Tyrosine metabolism; Phenylalanine metabolism; Benzoate degradation; Tryptophan metabolism; Phenylalanine, tyrosine and tryptophan biosynthesis; Novobiocin biosynthesis; beta-Alanine metabolism; Taurine and hypotaurine metabolism; Selenocompound metabolism; Cyanoamino acid metabolism; D-Amino acid metabolism; Glutathione metabolism; Starch and sucrose metabolism; Amino sugar and nucleotide sugar metabolism; Streptomycin biosynthesis; O-Antigen nucleotide sugar biosynthesis; O-Antigen repeat unit biosynthesis; Exopolysaccharide biosynthesis; Peptidoglycan biosynthesis; Teichoic acid biosynthesis; Glycerolipid metabolism; Inositol phosphate metabolism; Glycerophospholipid metabolism; Pyruvate metabolism; Dioxin degradation; Xylene degradation; Chloroalkane and chloroalkene degradation; Glyoxylate and dicarboxylate metabolism; Propanoate metabolism; Butanoate metabolism; C5-Branched dibasic acid metabolism; One carbon pool by folate; Methane metabolism; Carbon fixation by Calvin cycle; Other carbon fixation pathways; Thiamine metabolism; Riboflavin metabolism; Vitamin B6 metabolism; Nicotinate and nicotinamide metabolism; Pantothenate and CoA biosynthesis; Biotin metabolism; Lipoic acid metabolism; Folate biosynthesis; Porphyrin metabolism; Terpenoid backbone biosynthesis; Carotenoid biosynthesis; Nitrogen metabolism; Sulfur metabolism; Biosynthesis of various other secondary metabolites; Biosynthesis of various plant secondary metabolites; Biosynthesis of siderophore group nonribosomal peptides
